One subsystem of Prevotella_corporis_DSM_18810 (opencobra/cobratoolbox), a genome-scale metabolic model of Prevotella corporis DSM 18810 = JCM 8529: 95 reactions and 23 genes.

reaction | equation | compartment | EC | gene rule | PMID
meso-2,6-Diaminoheptanedioate transport via proton symport, reversible | H+ [extracellular space] + meso-2,6-Diaminoheptanedioate [extracellular space] <=> H+ [cytosol] + meso-2,6-Diaminoheptanedioate [cytosol] | several | - | - | -
2-Demethylmenaquinone 8 uptake via ABC transporter | H2O [cytosol] + 2-Demethylmenaquinone 8 [extracellular space] + ATP [cytosol] => H+ [cytosol] + 2-Demethylmenaquinone 8 [cytosol] + ADP [cytosol] + phosphate [cytosol] | several | - | - | -
4-aminobenzoic acid transport via proton symport | H+ [extracellular space] + 4-Aminobenzoate [extracellular space] => H+ [cytosol] + 4-Aminobenzoate [cytosol] | several | - | - | -
4-Hydroxybenzoate transport via proton symport | H+ [extracellular space] + 4-hydroxybenzoate [extracellular space] <=> H+ [cytosol] + 4-hydroxybenzoate [cytosol] | several | - | - | -
acetaldehyde reversible transport | acetaldehyde [extracellular space] <=> acetaldehyde [cytosol] | several | - | - | -
acetate transporter | acetate [extracellular space] <=> acetate [cytosol] | several | - | - | -
adenine transport in via proton symport, reversible | H+ [extracellular space] + Adenine [extracellular space] <=> H+ [cytosol] + Adenine [cytosol] | several | - | - | -
adenosine transport CNT3 | H+ [extracellular space] + Adenosine [extracellular space] <=> H+ [cytosol] + Adenosine [cytosol] | several | - | g.207237.CDS.2100 | -
Adenosylcobalamin transport via ABC system | H2O [cytosol] + ATP [cytosol] + Adenosylcobalamin [extracellular space] => H+ [cytosol] + ADP [cytosol] + phosphate [cytosol] + Adenosylcobalamin [cytosol] | several | - | g.207237.CDS.1286 and unknown gene and g.207237.CDS.1896 | -
L-alanine reversible transport via proton symport | H+ [extracellular space] + L-alanine [extracellular space] <=> H+ [cytosol] + L-alanine [cytosol] | several | - | - | -
AMP transport in/out via proton symport | H+ [extracellular space] + AMP [extracellular space] <=> H+ [cytosol] + AMP [cytosol] | several | - | - | -
L arginine transport in via proton symport | H+ [extracellular space] + L-argininium(1+) [extracellular space] => H+ [cytosol] + L-argininium(1+) [cytosol] | several | - | unknown gene | -
L-asparagine reversible transport via proton symport | H+ [extracellular space] + L-asparagine [extracellular space] <=> H+ [cytosol] + L-asparagine [cytosol] | several | - | - | -
L-aspartate reversible transport via proton symport | H+ [extracellular space] + L-aspartate(1-) [extracellular space] <=> H+ [cytosol] + L-aspartate(1-) [cytosol] | several | - | - | -
Calcium transport via proton antiport, irreversible | H+ [cytosol] + calcium(2+) [extracellular space] => H+ [extracellular space] + calcium(2+) [cytosol] | several | - | unknown gene | -
Cob(1)alamin transport via ABC system | H2O [cytosol] + ATP [cytosol] + Cob(I)alamin [extracellular space] => H+ [cytosol] + ADP [cytosol] + phosphate [cytosol] + Cob(I)alamin [cytosol] | several | 3.6.3.33 | unknown gene and g.207237.CDS.1286 and unknown gene and g.207237.CDS.1896 | -
Cob(II)alamin transport via ABC system | H2O [cytosol] + ATP [cytosol] + Cob(II)alamin [extracellular space] => H+ [cytosol] + ADP [cytosol] + phosphate [cytosol] + Cob(II)alamin [cytosol] | several | - | g.207237.CDS.1286 and unknown gene and g.207237.CDS.1896 | -
cadmium transport out via ABC system | H2O [cytosol] + ATP [cytosol] + Cadmium [cytosol] => H+ [cytosol] + ADP [cytosol] + phosphate [cytosol] + Cadmium [extracellular space] | several | 3.6.3.3, 3.6.3.46 | g.207237.CDS.2130 or g.207237.CDS.99 or g.207237.CDS.2264 | -
cadmium transport out via antiport, reversible | H+ [extracellular space] + Cadmium [cytosol] + potassium [extracellular space] <=> H+ [cytosol] + Cadmium [extracellular space] + potassium [cytosol] | several | - | g.207237.CDS.1799 or g.207237.CDS.2284 | -
potassium proton antiporter | H+ [extracellular space] + potassium [cytosol] <=> H+ [cytosol] + potassium [extracellular space] | several | - | g.207237.CDS.855 or g.207237.CDS.829 | -
Zinc transport out via antiport | H+ [extracellular space] + potassium [extracellular space] + Zinc [cytosol] <=> H+ [cytosol] + potassium [cytosol] + Zinc [extracellular space] | several | - | g.207237.CDS.2284 or g.207237.CDS.1799 | -
Cys-Gly transport in via proton symport | 2 H+ [extracellular space] + L-cysteinylglycine [extracellular space] => 2 H+ [cytosol] + L-cysteinylglycine [cytosol] | several | - | - | -
CO2 transporter via diffusion | CO2 [extracellular space] <=> CO2 [cytosol] | several | - | unknown gene | -
chromate transport out via proton antiport | H+ [extracellular space] + chromate [cytosol] <=> H+ [cytosol] + chromate [extracellular space] | several | - | g.207237.CDS.1520 or g.207237.CDS.1206 | -
cytosine transport in via proton symport | H+ [extracellular space] + cytosine [extracellular space] => H+ [cytosol] + cytosine [cytosol] | several | - | - | -
cytidine transport in via proton symport, reversible | H+ [extracellular space] + Cytidine [extracellular space] <=> H+ [cytosol] + Cytidine [cytosol] | several | - | g.207237.CDS.2100 | -
Cobalt transport via ABC system | H2O [cytosol] + ATP [cytosol] + Co2+ [extracellular space] => H+ [cytosol] + ADP [cytosol] + phosphate [cytosol] + Co2+ [cytosol] | several | - | - | -
deoxyadenosine transport in via proton symport reversible | H+ [extracellular space] + 2-deoxyadenosine [extracellular space] <=> H+ [cytosol] + 2-deoxyadenosine [cytosol] | several | - | unknown gene and g.207237.CDS.2100 | -
deoxycytidine transport in via proton symport reversible | H+ [extracellular space] + Deoxycytidine [extracellular space] <=> H+ [cytosol] + Deoxycytidine [cytosol] | several | - | g.207237.CDS.2100 | -
deoxyguanosine transport in via proton symport | H+ [extracellular space] + Deoxyguanosine [extracellular space] => H+ [cytosol] + Deoxyguanosine [cytosol] | several | - | g.207237.CDS.2100 | -
deoxyinosine transport in via proton symport | H+ [extracellular space] + Deoxyinosine [extracellular space] => H+ [cytosol] + Deoxyinosine [cytosol] | several | - | g.207237.CDS.2100 | -
deoxyuridine transport in via proton symport | H+ [extracellular space] + Deoxyuridine [extracellular space] => H+ [cytosol] + Deoxyuridine [cytosol] | several | - | g.207237.CDS.2100 | -
iron (II) transport via ABC system | H2O [cytosol] + ATP [cytosol] + Fe2+ [extracellular space] => H+ [cytosol] + ADP [cytosol] + phosphate [cytosol] + Fe2+ [cytosol] | several | - | g.207237.CDS.1735 | -
iron (III) transport via ABC system | H2O [cytosol] + ATP [cytosol] + Fe3+ [extracellular space] => H+ [cytosol] + ADP [cytosol] + phosphate [cytosol] + Fe3+ [cytosol] | several | 3.6.3.30 | unknown gene | -
formate transport via diffusion | Formate [extracellular space] <=> Formate [cytosol] | several | - | - | -
Glycoaldehydye reversible transport | glycolaldehyde [extracellular space] <=> glycolaldehyde [cytosol] | several | - | - | -
D-glucose transport via ABC system | H2O [cytosol] + ATP [cytosol] + D-glucose [extracellular space] => H+ [cytosol] + ADP [cytosol] + phosphate [cytosol] + D-glucose [cytosol] | several | 3.6.3.17 | - | -
L-glutamine reversible transport via proton symport | H+ [extracellular space] + L-glutamine [extracellular space] <=> H+ [cytosol] + L-glutamine [cytosol] | several | - | - | -
guanosine transport in via proton symport reversible | H+ [extracellular space] + Guanosine [extracellular space] <=> H+ [cytosol] + Guanosine [cytosol] | several | - | g.207237.CDS.2100 | -
oxidized glutathione irreversible uniport | Oxidized glutathione [extracellular space] => Oxidized glutathione [cytosol] | several | - | unknown gene | -
Guanine transport | Guanine [extracellular space] <=> Guanine [cytosol] | several | - | - | -
guanine transport in via proton symport | H+ [extracellular space] + Guanine [extracellular space] => H+ [cytosol] + Guanine [cytosol] | several | - | - | -
H2O transport via diffusion | H2O [extracellular space] <=> H2O [cytosol] | several | - | unknown gene | -
Heme transport via ABC system | H2O [cytosol] + ATP [cytosol] + Protoheme [extracellular space] => H+ [cytosol] + ADP [cytosol] + phosphate [cytosol] + Protoheme [cytosol] | several | 3.6.3.41 | unknown gene | -
Mercury (Hg+2) ABC transporter | H2O [cytosol] + ATP [cytosol] + Hg2+ [cytosol] => H+ [cytosol] + ADP [cytosol] + phosphate [cytosol] + Hg2+ [extracellular space] | several | - | g.207237.CDS.2130 or g.207237.CDS.99 or g.207237.CDS.2264 | -
L-histidine transport via ABC system | H2O [cytosol] + ATP [cytosol] + L-histidine [extracellular space] => H+ [cytosol] + ADP [cytosol] + phosphate [cytosol] + L-histidine [cytosol] | several | 3.6.3.21 | unknown gene | -
Hypoxanthine transport irreversible | Hypoxanthine [extracellular space] => Hypoxanthine [cytosol] | several | - | g.207237.CDS.1594 | -
L-isoleucine reversible transport via proton symport | H+ [extracellular space] + L-isoleucine [extracellular space] <=> H+ [cytosol] + L-isoleucine [cytosol] | several | - | unknown gene | -
inosine transport in via proton symport, reversible | H+ [extracellular space] + Inosine [extracellular space] <=> H+ [cytosol] + Inosine [cytosol] | several | - | g.207237.CDS.2100 | -
Isobutyrate transport via proton symport | H+ [extracellular space] + Isobutyrate, 2-Methylpropanoate [extracellular space] <=> H+ [cytosol] + Isobutyrate, 2-Methylpropanoate [cytosol] | several | - | - | -
Isocaproate transport via proton symport | H+ [extracellular space] + Isocaproate [extracellular space] <=> H+ [cytosol] + Isocaproate [cytosol] | several | - | - | -
Isovalerate transport via proton symport | H+ [extracellular space] + Isovalerate, 3-Methylbutanoate [extracellular space] <=> H+ [cytosol] + Isovalerate, 3-Methylbutanoate [cytosol] | several | - | - | -
L-leucine reversible transport via proton symport | H+ [extracellular space] + L-leucine [extracellular space] <=> H+ [cytosol] + L-leucine [cytosol] | several | - | - | -
L-lysine transport out via proton antiport reversible | H+ [extracellular space] + L-lysinium(1+) [cytosol] <=> H+ [cytosol] + L-lysinium(1+) [extracellular space] | several | - | g.207237.CDS.1115 | -
maltose transport via ABC system | H2O [cytosol] + ATP [cytosol] + Maltose [extracellular space] => H+ [cytosol] + ADP [cytosol] + phosphate [cytosol] + Maltose [cytosol] | several | 3.6.3.19 | - | -
mannose transport via ABC transporter | H2O [cytosol] + ATP [cytosol] + D-Mannose [extracellular space] => H+ [cytosol] + ADP [cytosol] + phosphate [cytosol] + D-Mannose [cytosol] | several | - | - | -
L-methionine-S-oxide reductase, reversible | Reduced thioredoxin + L-Methionine Sulfoxide <=> H2O + Oxidized thioredoxin + L-methionine | cytosol | - | g.207237.CDS.591 | -
L-methionine reversible transport via proton symport | H+ [extracellular space] + L-methionine [extracellular space] <=> H+ [cytosol] + L-methionine [cytosol] | several | - | - | -
magnesium transport via ABC system | H2O [cytosol] + ATP [cytosol] + magnesium [extracellular space] => H+ [cytosol] + ADP [cytosol] + phosphate [cytosol] + magnesium [cytosol] | several | 3.6.3.2 | unknown gene | -
Menaquinone secretion/ uptake (menaquinone 8) | Menaquinone 8 [cytosol] <=> Menaquinone 8 [extracellular space] | several | - | - | -
manganese transport in via proton symport | H+ [extracellular space] + Mn2+ [extracellular space] => H+ [cytosol] + Mn2+ [cytosol] | several | - | unknown gene | -
Nicotinic acid transport by proton symport reversible | H+ [cytosol] + Nicotinate [cytosol] <=> H+ [extracellular space] + Nicotinate [extracellular space] | several | - | - | -
sodium proton antiporter (H:NA is 1:1) | H+ [extracellular space] + Sodium [cytosol] <=> H+ [cytosol] + Sodium [extracellular space] | several | - | g.207237.CDS.637 or (g.207237.CDS.637 and unknown gene) | -
NH4tb | Ammonium [extracellular space] <=> Ammonium [cytosol] | several | - | - | -
o2 transport (diffusion) | O2 [extracellular space] <=> O2 [cytosol] | several | - | unknown gene | -
fatty acid transport via diffusion | octadecenoate (n-C18:1) [extracellular space] <=> octadecenoate (n-C18:1) [cytosol] | several | - | - | -
orntithine reversible transport in via proton symport | H+ [extracellular space] + Ornithine [extracellular space] <=> H+ [cytosol] + Ornithine [cytosol] | several | - | - | -
Lead (Pb+2) ABC transporter | H2O [cytosol] + ATP [cytosol] + Lead [cytosol] => H+ [cytosol] + ADP [cytosol] + phosphate [cytosol] + Lead [extracellular space] | several | - | g.207237.CDS.99 or g.207237.CDS.2130 or g.207237.CDS.2264 | -
L-phenylalanine reversible transport via proton symport | H+ [extracellular space] + L-phenylalanine [extracellular space] <=> H+ [cytosol] + L-phenylalanine [cytosol] | several | - | unknown gene | -
phosphate transport via ABC system | H2O [cytosol] + ATP [cytosol] + phosphate [extracellular space] => H+ [cytosol] + ADP [cytosol] + 2 phosphate [cytosol] | several | 3.6.3.27 | - | -
PIt6b | H+ [extracellular space] + phosphate [extracellular space] <=> H+ [cytosol] + phosphate [cytosol] | several | - | g.207237.CDS.147 | -
PIt7ir | 3 Sodium [extracellular space] + phosphate [extracellular space] => phosphate [cytosol] + 3 Sodium [cytosol] | several | - | g.207237.CDS.931 | -
Pantothenate transport via ECF transporter | H2O [cytosol] + ATP [cytosol] + (R)-Pantothenate [extracellular space] => H+ [cytosol] + ADP [cytosol] + phosphate [cytosol] + (R)-Pantothenate [cytosol] | several | - | - | -
propionate transporter, irreversible | propionate [cytosol] => propionate [extracellular space] | several | - | - | -
Diphosphate export via proton symport | H+ [cytosol] + Diphosphate [cytosol] => H+ [extracellular space] + Diphosphate [extracellular space] | several | - | g.207237.CDS.147 | -
L-proline reversible transport via proton symport | H+ [extracellular space] + L-proline [extracellular space] <=> H+ [cytosol] + L-proline [cytosol] | several | - | - | -
Ubiquinone-8 uptake via ABC transporter | H2O [cytosol] + ATP [cytosol] + Ubiquinone-8 [extracellular space] => H+ [cytosol] + ADP [cytosol] + phosphate [cytosol] + Ubiquinone-8 [cytosol] | several | - | - | -
L-serine reversible transport via proton symport | H+ [extracellular space] + L-serine [extracellular space] <=> H+ [cytosol] + L-serine [cytosol] | several | - | - | -
Siroheme transport via ABC system | H2O [cytosol] + ATP [cytosol] + Siroheme [extracellular space] => H+ [cytosol] + ADP [cytosol] + phosphate [cytosol] + Siroheme [cytosol] | several | - | - | -
sulfate transport in via proton symport | H+ [extracellular space] + sulfate [extracellular space] <=> H+ [cytosol] + sulfate [cytosol] | several | - | unknown gene | -
spermidine transport via ABC system | H2O [cytosol] + ATP [cytosol] + Spermidine [extracellular space] => H+ [cytosol] + ADP [cytosol] + phosphate [cytosol] + Spermidine [cytosol] | several | 3.6.3.31 | unknown gene | -
succinate transport via proton symport | H+ [extracellular space] + Succinate [extracellular space] <=> H+ [cytosol] + Succinate [cytosol] | several | - | - | -
thymidine transport in via proton symport reversible | H+ [extracellular space] + Thymidine [extracellular space] <=> H+ [cytosol] + Thymidine [cytosol] | several | - | g.207237.CDS.2100 | -
Thiamine transport in via proton  antiport | H+ [cytosol] + Thiamin [extracellular space] <=> H+ [extracellular space] + Thiamin [cytosol] | several | - | unknown gene | -
L-threonine reversible transport via proton symport | H+ [extracellular space] + L-threonine [extracellular space] <=> H+ [cytosol] + L-threonine [cytosol] | several | - | - | -
L-tryptophan reversible transport via proton symport | H+ [extracellular space] + L-tryptophan [extracellular space] <=> H+ [cytosol] + L-tryptophan [cytosol] | several | - | unknown gene | -
L-tyrosine reversible transport via proton symport | H+ [extracellular space] + L-tyrosine [extracellular space] <=> H+ [cytosol] + L-tyrosine [cytosol] | several | - | unknown gene | -
uracil transport in via proton symport | H+ [extracellular space] + uracil [extracellular space] => H+ [cytosol] + uracil [cytosol] | several | - | g.207237.CDS.1188 | -
Urea transport via facilitate diffusion | Urea [extracellular space] <=> Urea [cytosol] | several | - | g.207237.CDS.2029 | -
uridine transport in via proton symport reversible | H+ [extracellular space] + Uridine [extracellular space] <=> H+ [cytosol] + Uridine [cytosol] | several | - | g.207237.CDS.2100 | -
L-valine reversible transport via proton symport | H+ [extracellular space] + L-valine [extracellular space] <=> H+ [cytosol] + L-valine [cytosol] | several | - | unknown gene | -
xanthine transport in via proton symport | H+ [extracellular space] + Xanthine [extracellular space] => H+ [cytosol] + Xanthine [cytosol] | several | - | g.207237.CDS.42 | -
Major Facilitator(MFS) TCDB:2.A.1.14.6 | Chloride [extracellular space] <=> Chloride [cytosol] | several | - | g.207237.CDS.1618 | -
Copper transport via ABC system | H2O [cytosol] + ATP [cytosol] + Cu2+ [extracellular space] => H+ [cytosol] + ADP [cytosol] + phosphate [cytosol] + Cu2+ [cytosol] | several | 3.6.3.4 | g.207237.CDS.2264 or g.207237.CDS.2130 or g.207237.CDS.99 | -
Copper export via ATPase | H2O [cytosol] + ATP [cytosol] + Cu2+ [cytosol] => H+ [cytosol] + ADP [cytosol] + phosphate [cytosol] + Cu2+ [extracellular space] | several | 3.6.3, 3.6.3.4 | g.207237.CDS.2130 or g.207237.CDS.99 or g.207237.CDS.2264 | -

Genes: g.207237.CDS.2100, g.207237.CDS.1286, g.207237.CDS.1896, g.207237.CDS.2130, g.207237.CDS.99, g.207237.CDS.2264, g.207237.CDS.1799, g.207237.CDS.2284, g.207237.CDS.1520, g.207237.CDS.1206, g.207237.CDS.1735, g.207237.CDS.1594, g.207237.CDS.855, g.207237.CDS.829, g.207237.CDS.1115, g.207237.CDS.591, g.207237.CDS.637, g.207237.CDS.147, g.207237.CDS.931, g.207237.CDS.1188, g.207237.CDS.2029, g.207237.CDS.42, g.207237.CDS.1618

Subsystem: Transport, extracellular